Cysteine Metabolism in Streptomyces albus
Subsystem of Streptomyces albus (jmcamza/biotech-strains-gems), a genome-scale metabolic model of Streptomyces albus. It holds 9 reactions and 16 genes.
The model file names no subsystems; reactions are grouped by the subsystem or pathway that their identifiers have in BiGG, VMH, KEGG or MetaCyc, so a group may be only a fragment of its pathway.

- Cys-Gly + H2O -> L-Cysteine + Glycine in the cytosol. Alanyl aminopeptidase (cys-gly) (EC 3.4.13.18), encoded by WP_040253558.1 or WP_040254248.1 or WP_040258331.1.
- L-Cysteine + H2O -> Hydrogen sulfide + Ammonium + Pyruvate in the cytosol. Cysteine Desulfhydrase (EC 4.4.1.8), encoded by WP_040255227.1.
- O-Acetyl-L-serine + Hydrogen sulfide -> Acetate + L-Cysteine + H+ in the cytosol. Cysteine synthase (EC 2.5.1.65), encoded by WP_040247076.1 or WP_040249150.1 or WP_052482015.1 or WP_052482455.1.
- L-Cysteine -> L-Alanine + Sulfur in the cytosol. Cysteine desulfurase, encoded by WP_040258331.1.
- ATP + GTP + H2O + Sulfate -> Adenosine 5'-phosphosulfate + GDP + Phosphate + Diphosphate in the cytosol. Sulfate adenyltransferase (EC 2.7.7.4), encoded by WP_040252668.1 or (WP_040246499.1 and WP_040246501.1).
- Adenosine 5'-phosphosulfate + ATP -> ADP + H+ + 3'-Phosphoadenylyl sulfate in the cytosol. Adenylyl-sulfate kinase (EC 2.7.1.25), encoded by WP_040246497.1 or (WP_040246499.1 and WP_040246501.1).
- 3'-Phosphoadenylyl sulfate + Reduced thioredoxin -> 2 H+ + Adenosine 3',5'-bisphosphate + Sulfite + Oxidized thioredoxin in the cytosol. Phosphoadenylyl-sulfate reductase (thioredoxin) (EC 1.8.4.8), encoded by WP_040246496.1 or WP_040255613.1 or WP_078844808.1.
- H2O + Adenosine 3',5'-bisphosphate -> AMP + Phosphate in the cytosol. 3',5'-bisphosphate nucleotidase (EC 3.1.3.7), no gene assigned.
- Acetyl-CoA + L-Serine <-> O-Acetyl-L-serine + CoA in the cytosol. Serine O-acetyltransferase (EC 2.3.1.30), encoded by WP_040254638.1.